One subsystem of Latilactobacillus_curvatus_ELA214061__testmultiplegenomes.RAST.fbamodel (TheMEMOLab/SalmonMicrobialGenomeAtlas_SMGA), a genome-scale metabolic model of Latilactobacillus curvatus: 3 reactions and 3 genes.
The model file names no subsystems; reactions are grouped by the subsystem or pathway that their identifiers have in BiGG, VMH, KEGG or MetaCyc, so a group may be only a fragment of its pathway.

- 2,5-Diaminopyrimidine nucleoside triphosphate ⇌ 2,5-Diamino-6-(5'-triphosphoryl-3',4'-trihydroxy-2'-oxopentyl)- amino-4-oxopyrimidine in the cytosol_0. 2 5 Diaminopyrimidine nucleoside triphosphate mutase (EC 3.5.4.16), encoded by Latilactobacillus_curvatus_ELA214061__testmultiplegenomes.RAST.CDS.404.
- 2,5-Diamino-6-(5'-triphosphoryl-3',4'-trihydroxy-2'-oxopentyl)- amino-4-oxopyrimidine → H2O + 7,8-Dihydroneopterin 3'-triphosphate in the cytosol_0. 2 Amino 4 hydroxy 6 erythro 1 2 3 trihydroxypropyl dihydropteridine triphosphate hydrolase (EC 3.5.4.16), encoded by Latilactobacillus_curvatus_ELA214061__testmultiplegenomes.RAST.CDS.1868.
- ATP + L-Glutamate + Dihydropteroate → ADP + Phosphate + H+ + Dihydrofolate in the cytosol_0. 7,8-dihydropteroate:L-glutamate ligase (ADP-forming) (EC 6.3.2.12, 6.3.2.17), encoded by Latilactobacillus_curvatus_ELA214061__testmultiplegenomes.RAST.CDS.1183 and Latilactobacillus_curvatus_ELA214061__testmultiplegenomes.RAST.CDS.1183.

Subsystem: Folate biosynthesis